Path2Models BMID000000141683: Lysine biosynthesis
Organism: Flavobacterium indicum (strain DSM 17447 / CIP 109464 / GPTSA100-9)
13 reactions and 11 genes.
The model assigns no subsystems; reactions are grouped by the KEGG pathway of their KEGG reaction, so a group may be only a fragment of its pathway. Arrows are two-way because the pipeline did not curate directions.

reaction | equation | compartment | EC | gene rule | PMID
ATP:L-aspartate 4-phosphotransferase | ATP + L-aspartate(1-) ⇌ 4-phosphonato-L-aspartic acid(2-) + ADP | intracellular | 2.7.2.4 | KQS_02430 or KQS_12145 | -
L-Aspartate-4-semialdehyde:NADP+ oxidoreductase (phosphorylating) | H(+) + 4-phosphonato-L-aspartic acid(2-) + NADPH ⇌ L-aspartate 4-semialdehyde + NADP(+) + phosphate | intracellular | 1.2.1.11 | KQS_12435 | -
L-Homoserine:NAD+ oxidoreductase | H(+) + NADH(2-) + L-aspartate 4-semialdehyde ⇌ L-homoserine zwitterion + NAD(+) | intracellular | 1.1.1.3 | KQS_02430 | -
L-homoserine:NADP+ oxidoreductase | H(+) + L-aspartate 4-semialdehyde + NADPH ⇌ L-homoserine zwitterion + NADP(+) | intracellular | 1.1.1.3 | KQS_02430 | -
2,3,4,5-Tetrahydrodipicolinate:NADP+ oxidoreductase | H(+) + NADPH + (S)-2,3-dihydrodipicolinate ⇌ (S)-2,3,4,5-tetrahydrodipicolinate(2-) + NADP(+) | intracellular | 1.3.1.26 | KQS_10570 | -
2,3,4,5-Tetrahydrodipicolinate:NAD+ oxidoreductase | H(+) + NADH(2-) + (S)-2,3-dihydrodipicolinate ⇌ (S)-2,3,4,5-tetrahydrodipicolinate(2-) + NAD(+) | intracellular | 1.3.1.26 | KQS_10570 | -
Succinyl-CoA:2,3,4,5-tetrahydropyridine-2,6-dicarboxylate N-succinyltransferase | H2O + (S)-2,3,4,5-tetrahydrodipicolinate(2-) + succinyl-CoA(5-) ⇌ CoA + L-2-succinylamino-6-oxoheptanedioate(3-) | intracellular | 2.3.1.117 | KQS_04700 | -
L-aspartate-4-semialdehyde hydro-lyase [adding pyruvate and cyclizing; (2S,4S)-4-hydroxy-2,3,4,5-tetrahydrodipicolinate-forming] | pyruvate + L-aspartate 4-semialdehyde ⇌ H(+) + H2O + (4S)-4-hydroxy-2,3,4,5-tetrahydro-(2S)-dipicolinate | intracellular | 4.3.3.-, 4.3.3.7 | KQS_09405 | -
UDP-N-acetylmuramoyl-L-alanyl-D-glutamyl-meso-2,6-diaminoheptanedioate:D-alanyl-D-alanine ligase(ADP-forming) | H(+) + UDP-N-acetylmuramoyl-L-alanyl-D-glutamyl-6-carboxy-L-lysyl-D-alanyl-D-alanine + ADP + phosphate ⇌ UDP-N-acetylmuramoyl-L-alanyl-D-gamma-glutamyl-meso-2,6-diaminoheptanedioate(4-) + ATP + D-alanyl-D-alanine | intracellular | 6.3.2.10, 6.3.2.15 | KQS_03165 | -
UDP-N-acetylmuramoyl-L-alanyl-D-glutamate:(L)-meso-2,6-diaminoheptanedioate gamma-ligase (ADP-forming) | H(+) + UDP-N-acetylmuramoyl-L-alanyl-D-gamma-glutamyl-meso-2,6-diaminoheptanedioate(4-) + ADP + phosphate ⇌ ATP + meso-2,6-diaminopimelic acid dizwitterion + UDP-N-acetylmuramoyl-L-alanyl-D-glutamate(4-) | intracellular | 6.3.2.13 | KQS_11575 | -
LL-2,6-Diaminoheptanedioate 2-epimerase | (2S,6S)-2,6-diaminopimelic acid dizwitterion ⇌ meso-2,6-diaminopimelic acid dizwitterion | intracellular | 5.1.1.7 | KQS_10210 | -
meso-2,6-diaminoheptanedioate carboxy-lyase (L-lysine-forming) | H(+) + meso-2,6-diaminopimelic acid dizwitterion ⇌ CO(2) + L-lysinium(1+) | intracellular | 4.1.1.20 | KQS_05625 | -
2-Hydroxybutane-1,2,4-tricarboxylate hydro-lyase | H2O + but-1-ene-1,2,4-tricarboxylate ⇌ (2R)-homocitrate | intracellular | 4.2.1.114, 4.2.1.36, 4.2.1.79 | KQS_10245 | -

Genes: KQS_02430, KQS_12145, KQS_12435, KQS_03165, KQS_09405, KQS_10570, KQS_04700, KQS_10210, KQS_05625, KQS_11575, KQS_10245